Mannheimia succiniciproducens MBEL55E (ModelSEED/ProjectNotebooks): Reactions with no subsystem (part 1 of 2)
Organism: [Mannheimia] succiniciproducens MBEL55E
336 reactions and 191 genes.

1. Cystathionine L-homocysteine-lyase (deaminating), EC 4.4.1.8
   H2O + Cystathionine => Pyruvate + Homocysteine + NH3  (cytosol)
   Genes: peg_1427

2. 2-Acetolactate pyruvate-lyase (carboxylating), EC 2.2.1.6
   TPP + ALCTT <=> Pyruvate + 2-Hydroxyethyl-ThPP  (cytosol)
   Genes: peg_1239 or peg_1238 or peg_2095 or peg_2094

3. (S)-2-Aceto-2-hydroxybutanoate pyruvate-lyase (carboxylating), EC 2.2.1.6
   2-Hydroxyethyl-ThPP + 2-Oxobutyrate <=> 2-Aceto-2-hydroxybutanoate + TPP  (cytosol)
   Genes: peg_1239 or peg_1238 or peg_2095 or peg_2094

4. Biomass
   3.84615e-05 Zn2+ + 5.20833e-06 CTP + 5.66893e-06 GDP + 40 H2O + 0.05 mRNA + 7.0028e-06 ACP + 3.15338e-05 Peptidoglycan polymer (n subunits) + 3.19285e-06 FAD + 0.000104167 Mg + 1.68919e-05 Spermidine + 5.30786e-06 10-Formyltetrahydrofolate + 7.14286e-05 Cl- + 3.27225e-06 CoA + 0.5 Protein + 6.76407e-05 Bactoprenyl diphosphate + 7.22543e-06 AMP + 4.46429e-05 fe3 + 1.66889e-05 Dianteisoheptadecanoylphosphatidylglycerol + 5.64334e-06 Tetrahydrofolate + 6.23441e-06 CDP + 7.76398e-06 CMP + 3.96825e-05 Cu2+ + 8.54993e-06 Stearoylcardiolipin (B. subtilis) + 1.42045e-05 PPi + 4.23729e-05 Co2+ + 1.01626e-05 Pyridoxal phosphate + 4.54545e-05 Mn2+ + 1.60875e-05 Phosphatidylglycerol dioctadecanoyl + 5.91017e-06 TPP + 6.64894e-06 Riboflavin + 40 ATP + 3.37382e-06 NADP + 5.47046e-06 5-Methyltetrahydrofolate + 4.80769e-06 GTP + 8.89047e-06 Isoheptadecanoylcardiolipin (B. subtilis) + 8.89047e-06 Anteisoheptadecanoylcardiolipin (B. subtilis) + 4.46429e-05 Fe2+ + 1.58328e-06 Calomide + 3.56125e-06 2-Demethylmenaquinone 8 + 1.66889e-05 Diisoheptadecanoylphosphatidylglycerol + 1.49844e-05 core oligosaccharide lipid A + 3.77644e-06 NAD + 6.25e-05 Ca2+ + 6.26566e-06 S-Adenosyl-L-methionine + 0.025 DNA + 6.41026e-05 K+ + 2.60417e-05 Sulfate + 6.90608e-06 GMP => Biomass + 1.58328e-06 Dimethylbenzimidazole + 40 Phosphate + 40 ADP + 3.15338e-05 Peptidoglycan polymer (n-1 subunits) + 40 H+ + 1.58328e-06 Cobinamide + 7.0028e-06 apo-ACP  (cytosol)
   Genes: BOF

5. Peptidoglycan subunit synthesis
   Undecaprenyl-diphospho-N-acetylmuramoyl--N-acetylglucosamine-L-ala-D-glu-meso-2-6-diaminopimeloyl-D-ala-D-ala + Peptidoglycan polymer (n-1 subunits) <=> Bactoprenyl diphosphate + Peptidoglycan polymer (n subunits)  (cytosol)
   Genes: peg_1859

6. citrate hydro-lyase, EC 4.2.1.3
   Citrate <=> Isocitrate  (cytosol)
   Genes: peg_2227

7. D-Mannose-6-phosphate ketol-isomerase, EC 5.3.1.8
   D-mannose-6-phosphate <=> D-fructose-6-phosphate  (cytosol)
   Genes: peg_578

8. D-Glucose-6-phosphate ketol-isomerase, EC 5.3.1.9
   D-glucose-6-phosphate <=> D-fructose-6-phosphate  (cytosol)
   Genes: peg_1109

9. D-Mannitol-1-phosphate:NAD+ 5-oxidoreductase, EC 1.1.1.17
   D-mannitol-1-phosphate + NAD <=> NADH + H+ + D-fructose-6-phosphate  (cytosol)
   Genes: peg_390

10. ATP:D-fructose 6-phosphotransferase, EC 2.7.1.1, 2.7.1.4
   D-Fructose + ATP <=> ADP + D-fructose-6-phosphate  (cytosol)
   Genes: peg_1156

11. diacylglycerol kinase (n-C16:1), EC 2.7.1.107
   ATP + 1,2-Diacyl-sn-glycerol dihexadec-9-enoyl <=> 1,2-dihexadec-9-enoyl-sn-glycerol 3-phosphate + ADP  (cytosol)
   Genes: peg_233

12. CDP-diacylglycerol synthetase (n-C16:1), EC 2.7.7.41
   CTP + 1,2-dihexadec-9-enoyl-sn-glycerol 3-phosphate <=> PPi + CDP-1,2-dihexadec-9-enoylglycerol  (cytosol)
   Genes: peg_1812

13. Phosphatidylserine syntase (n-C16:1), EC 2.7.8.8
   L-Serine + CDP-1,2-dihexadec-9-enoylglycerol => phosphatidylserine dihexadec-9-enoyl + H+ + CMP  (cytosol)
   Genes: peg_240

14. diacylglycerol kinase (n-C16:0), EC 2.7.1.107
   1,2-Diacyl-sn-glycerol dihexadecanoyl + ATP <=> ADP + 1,2-dihexadecanoyl-sn-glycerol 3-phosphate  (cytosol)
   Genes: peg_233

15. CDP-diacylglycerol synthetase (n-C16:0), EC 2.7.7.41
   CTP + 1,2-dihexadecanoyl-sn-glycerol 3-phosphate <=> PPi + CDP-1,2-dihexadecanoylglycerol  (cytosol)
   Genes: peg_1812

16. Phosphatidylserine syntase (n-C16:0), EC 2.7.8.8
   CDP-1,2-dihexadecanoylglycerol + L-Serine => H+ + phosphatidylserine dihexadecanoyl + CMP  (cytosol)
   Genes: peg_240

17. diacylglycerol kinase (n-C18:0), EC 2.7.1.107
   1,2-Diacyl-sn-glycerol dioctadecanoyl + ATP <=> 1,2-dioctadecanoyl-sn-glycerol 3-phosphate + ADP  (cytosol)
   Genes: peg_233

18. CDP-diacylglycerol synthetase (n-C18:0), EC 2.7.7.41
   CTP + 1,2-dioctadecanoyl-sn-glycerol 3-phosphate <=> PPi + CDP-1,2-dioctadecanoylglycerol  (cytosol)
   Genes: peg_1812

19. Phosphatidylserine syntase (n-C18:0), EC 2.7.8.8
   L-Serine + CDP-1,2-dioctadecanoylglycerol => H+ + phosphatidylserine dioctadecanoyl + CMP  (cytosol)
   Genes: peg_240

20. Lysophospholipase L2 (2-acylglycerophosphoethanolamine, n-C18:0)
   H2O + 2-Acyl-sn-glycero-3-phosphoethanolamine (n-C18:0) <=> ocdca_C18H35O2 + H+ + Glycerophosphoethanolamine  (cytosol)
   Genes: peg_4

21. Lysophospholipase L2 (2-acylglycerophosphoethanolamine, n-C12:0), EC 3.1.1.5
   H2O + 2-Acyl-sn-glycero-3-phosphoethanolamine dodecanoyl <=> H+ + ddca + Glycerophosphoethanolamine  (cytosol)
   Genes: peg_4

22. Lysophospholipase L2 (2-acylglycerophosphoethanolamine, n-C14:0), EC 3.1.1.5
   H2O + 2-Acyl-sn-glycero-3-phosphoethanolamine tetradecanoyl <=> Myristic acid + H+ + Glycerophosphoethanolamine  (cytosol)
   Genes: peg_4

23. Lysophospholipase L2 (2-acylglycerophosphoethanolamine, n-C16:0), EC 3.1.1.5
   2-Acyl-sn-glycero-3-phosphoethanolamine (n-C16:0) + H2O <=> H+ + Palmitate + Glycerophosphoethanolamine  (cytosol)
   Genes: peg_4

24. Lysophospholipase L1 (2-acylglycerophosphotidate, n-C16:0) (periplasm), EC 3.1.1.5
   H2O + 1-hexadecanoyl-sn-glycerol 3-phosphate <=> Glycerol-3-phosphate + H+ + Palmitate  (cytosol)
   Genes: peg_4

25. Glycerophosphodiester phosphodiesterase (Glycerophosphoglycerol), EC 3.1.4.46
   H2O + Glycerophosphoglycerol <=> Glycerol-3-phosphate + Glycerol  (cytosol)
   Genes: peg_1875

26. Lysophospholipase L2 (2-acylglycerophosphotidate, n-C18:0)
   H2O + 2-octadecanoyl-sn-glycerol 3-phosphate <=> ocdca_C18H35O2 + Glycerol-3-phosphate + H+  (cytosol)
   Genes: peg_4

27. Lysophospholipase L1 (2-acylglycerophosphotidate, n-C18:0) (periplasm)
   H2O + 1-octadecanoyl-sn-glycerol 3-phosphate <=> ocdca_C18H35O2 + Glycerol-3-phosphate + H+  (cytosol)
   Genes: peg_4

28. Lysophospholipase L1 (2-acylglycerophosphotidate, n-C14:0) (periplasm), EC 3.1.1.5
   1-tetradecanoyl-sn-glycerol 3-phosphate + H2O <=> Myristic acid + Glycerol-3-phosphate + H+  (cytosol)
   Genes: peg_4

29. Lysophospholipase L1 (2-acylglycerophosphotidate, n-C12:0) (periplasm), EC 3.1.1.5
   H2O + 1-dodecanoyl-sn-glycerol 3-phosphate <=> Glycerol-3-phosphate + H+ + ddca  (cytosol)
   Genes: peg_4

30. glycerol-3-phosphate dehydrogenase (menaquinone-8), EC 1.1.99.5
   Menaquinone 8 + Glycerol-3-phosphate => Menaquinol 8 + Glycerone-phosphate  (cytosol)
   Genes: peg_1877 and peg_1876 and peg_1878

31. fumarate reductase, EC 1.3.99.1
   Fumarate + Menaquinol 8 <=> Menaquinone 8 + Succinate  (cytosol)
   Genes: peg_1550 and peg_1552 and peg_1549 and peg_1548

32. O-Succinyl-L-homoserine succinate-lyase (adding cysteine), EC 2.5.1.48
   Cystathionine + H+ + Succinate <=> L-Cysteine + O-Succinyl-L-homoserine  (cytosol)
   Genes: peg_1529

33. thiazole phosphate synthesis
   1-deoxy-D-xylulose5-phosphate + L-Cysteine + ATP + L-Tyrosine => PPi + L-Alanine + 4-Hydroxy-benzylalcohol + H2O + AMP + CO2 + 4-Methyl-5--2-phosphoethyl-thiazole  (cytosol)
   Genes: peg_1620 or peg_999 or peg_1193

34. Protein synthesis (B. subtilis)
   0.3526 L-Threonine + 0.5051 L-Alanine + 0.3041 L-Proline + 0.7723 Glycine + 0.5107 L-Isoleucine + 0.3653 L-Arginine + 0.3329 L-Phenylalanine + 0.1546 L-Histidine + 0.6555 L-Leucine + 0.2145 L-Methionine + 0.2801 L-Asparagine + 0.1028 L-Tryptophan + 0.2801 L-Aspartate + 0.4091 L-Serine + 0.1073 L-Cysteine + 0.6114 L-Lysine + 0.5807 L-Valine + 0.2097 L-Tyrosine + 0.4928 L-Glutamine + 0.4928 L-Glutamate <=> Protein  (cytosol)
   Genes: peg_1362 and peg_200 and peg_201 and peg_1202 and peg_1642 and peg_1840 and peg_448 and peg_202 and peg_324 and peg_445 and peg_447 and peg_1918 and peg_1917 and peg_1916 and peg_1915 and peg_1919 and peg_1756 and peg_1837 and peg_1914 and peg_1913 and peg_1912 and peg_1911 and peg_1155 and peg_459 and peg_658 and peg_418 and peg_334 and peg_1907 and peg_1906 and peg_1828 and peg_1827 and peg_1904 and peg_1909 and peg_1908 and peg_1503 and peg_1502 and peg_1945 and peg_1461 and peg_980 and peg_2075 and peg_421 and peg_465 and peg_586 and peg_1026 and peg_1025 and peg_426 and peg_666 and peg_2192 and peg_1819 and peg_1932 and peg_1931 and peg_1930 and peg_990 and peg_992 and peg_993 and peg_1532 and peg_1653 and peg_758 and peg_158 and peg_159 and peg_1929 and peg_1928 and peg_1806 and peg_1927 and peg_1926 and peg_1249 and peg_1920 and peg_1203 and peg_1925 and peg_1924 and peg_1923 and peg_1449 and peg_1647 and peg_1922

35. aminopeptidase
   H2O + ala-L-glu-L <=> L-Alanine + L-Glutamate  (cytosol)
   Genes: peg_971 or peg_1455 or peg_628 or peg_1226 or peg_1996

36. 4-Hydroxy-L-glutamate:2-oxoglutarate aminotransferase, EC 2.6.1.23
   2-Oxoglutarate + 4-Hydroxy-L-glutamate <=> 4-Hydroxy-2-oxoglutarate + L-Glutamate  (cytosol)
   Genes: peg_1169

37. 10-Formyltetrahydrofolate:L-glutamate ligase (ADP-forming), EC 6.3.2.12, 6.3.2.17
   10-Formyltetrahydrofolate + ATP + L-Glutamate => 10-Formyl-THF-L-glutamate + Phosphate + ADP + H+  (cytosol)
   Genes: peg_1103

38. aminopeptidase
   gly-glu-L + H2O <=> Glycine + L-Glutamate  (cytosol)
   Genes: peg_971 or peg_1455 or peg_628 or peg_1226 or peg_1996

39. aminopeptidase, EC 3.4.13.18
   H2O + L-alanylglycine <=> L-Alanine + Glycine  (cytosol)
   Genes: peg_971 or peg_1455 or peg_628 or peg_1226 or peg_1996

40. aminopeptidase
   H2O + gly-asn-L <=> L-Asparagine + Glycine  (cytosol)
   Genes: peg_971 or peg_1455 or peg_628 or peg_1226 or peg_1996

41. aminopeptidase, EC 3.4.13.18
   Gly-Gln + H2O <=> Glycine + L-Glutamine  (cytosol)
   Genes: peg_971 or peg_1455 or peg_628 or peg_1226 or peg_1996

42. Gly-Leu aminopeptidase, EC 3.4.11.2
   H2O + Gly-Leu <=> Glycine + L-Leucine  (cytosol)
   Genes: peg_971 or peg_1455 or peg_628 or peg_1226 or peg_1996

43. Gly-Phe aminopeptidase, EC 3.4.11.2
   H2O + Gly-Phe <=> Glycine + L-Phenylalanine  (cytosol)
   Genes: peg_971 or peg_1455 or peg_628 or peg_1226 or peg_1996

44. Gly-Try aminopeptidase, EC 3.4.11.2
   H2O + Gly-Tyr <=> Glycine + L-Tyrosine  (cytosol)
   Genes: peg_971 or peg_1455 or peg_628 or peg_1226 or peg_1996

45. Gly-Cys aminopeptidase, EC 3.4.11.2
   H2O + Gly-Cys <=> Glycine + L-Cysteine  (cytosol)
   Genes: peg_971 or peg_1455 or peg_628 or peg_1226 or peg_1996

46. aminopeptidase, EC 3.4.13.18
   H2O + gly-asp-L <=> L-Aspartate + Glycine  (cytosol)
   Genes: peg_971 or peg_1455 or peg_628 or peg_1226 or peg_1996

47. aminopeptidase, EC 3.4.13.18
   H2O + Gly-Met <=> Glycine + L-Methionine  (cytosol)
   Genes: peg_971 or peg_1455 or peg_628 or peg_1226 or peg_1996

48. aldehyde dehydrogenase (aminoacetaldehyde, NAD)
   NAD + H2O + Aminoacetaldehyde <=> NADH + Glycine + 2 H+  (cytosol)
   Genes: peg_2009 or peg_1456

49. aminopeptidase
   H2O + H+ + met-L-ala-L <=> L-Alanine + L-Methionine  (cytosol)
   Genes: peg_971 or peg_1455 or peg_628 or peg_1226 or peg_1996

50. aminopeptidase, EC 3.4.13.18
   Ala-His + H2O <=> L-Alanine + L-Histidine  (cytosol)
   Genes: peg_971 or peg_1455 or peg_628 or peg_1226 or peg_1996

51. aminopeptidase, EC 3.4.13.18
   H2O + Ala-Leu <=> L-Alanine + L-Leucine  (cytosol)
   Genes: peg_971 or peg_1455 or peg_628 or peg_1226 or peg_1996

52. aminopeptidase
   H2O + ala-L-Thr-L <=> L-Threonine + L-Alanine  (cytosol)
   Genes: peg_971 or peg_1455 or peg_628 or peg_1226 or peg_1996

53. aminopeptidase, EC 3.4.13.18
   H2O + Ala-Gln <=> L-Alanine + L-Glutamine  (cytosol)
   Genes: peg_971 or peg_1455 or peg_628 or peg_1226 or peg_1996

54. aminopeptidase, EC 3.4.13.18
   ala-L-asp-L + H2O <=> L-Aspartate + L-Alanine  (cytosol)
   Genes: peg_971 or peg_1455 or peg_628 or peg_1226 or peg_1996

55. cysteine synthase (Thiosulfate), EC 2.5.1.47, 2.5.1.49
   trdrd + H2S2O3 + O-Acetyl-L-serine <=> L-Cysteine + Acetate + trdox + Sulfite  (cytosol)
   Genes: peg_1661

56. protoporphyrinogen oxidase (anaerobic), EC 1.3.3.4
   3 Fumarate + ProtoporphyrinogenIX <=> Protoporphyrin + 3 Succinate  (cytosol)
   Genes: peg_169

57. fumarate reductase, EC 1.3.99.1
   Fumarate + 2-Demethylmenaquinol 8 <=> 2-Demethylmenaquinone 8 + Succinate  (cytosol)
   Genes: peg_1550 and peg_1552 and peg_1549 and peg_1548

58. NADH dehydrogenase (demethylmenaquinone-8 & 0 protons), EC 1.6.5.2, 1.6.5.3
   NADH + 2-Demethylmenaquinone 8 + H+ => NAD + 2-Demethylmenaquinol 8  (cytosol)
   Genes: peg_173

59. NADH dehydrogenase (menaquinone-8 & 0 protons), EC 1.6.5.3
   NADH + Menaquinone 8 + H+ => NAD + Menaquinol 8  (cytosol)
   Genes: peg_173

60. dihydroorotic acid (menaquinone-8), EC 1.3.3.1
   S-Dihydroorotate + Menaquinone 8 => Orotate + Menaquinol 8  (cytosol)
   Genes: peg_972

61. Lysophospholipase L1 (2-acylglycerophosphotidate, n-C14:1) (periplasm), EC 3.1.1.5
   H2O + 1-tetradec-7-enoyl-sn-glycerol 3-phosphate <=> tetradecenoate + Glycerol-3-phosphate + H+  (cytosol)
   Genes: peg_4

62. glycerol-3-phosphate acyltransferase (C18:0), EC 2.3.1.15
   Glycerol-3-phosphate + Octadecanoyl-ACP => ACP + 1-octadecanoyl-sn-glycerol 3-phosphate  (cytosol)
   Genes: peg_1712 or peg_702 or peg_1757

63. 2-methylbutanoyl-CoA:[acyl-carrier-protein] transferase, EC 2.3.1.0
   ACP + 2-Methylbutyryl-CoA <=> CoA + 2-methylbutyryl-ACP  (cytosol)
   Genes: peg_1760

64. 4-methyl-3-oxo-hexanoyl-ACP:malonyl-[acyl-carrier-protein] C-acyltransferase (decarboxylating), EC 2.3.1.0
   2-methylbutyryl-ACP + H+ + Malonyl-acyl-carrierprotein- => 4-methyl-3-oxo-hexanoyl-ACP + ACP + CO2  (cytosol)
   Genes: peg_1759 and peg_1758

65. 3-methylbutanoyl-CoA:[acyl-carrier-protein] transferase, EC 2.3.1.0
   ACP + Isovaleryl-CoA <=> CoA + isovaleryl-ACP  (cytosol)
   Genes: peg_1760

66. 3-methylbutanoyl-ACP:malonyl-[acyl-carrier-protein] C-acyltransferase (decarboxylating), EC 2.3.1.0
   isovaleryl-ACP + H+ + Malonyl-acyl-carrierprotein- => ACP + CO2 + 5-methyl-3-oxo-hexanoyl-ACP  (cytosol)
   Genes: peg_1759 and peg_1758

67. 14-methyl-hexa-decanoyl-ACP:[acyl-carrier-protein] transferase, EC 2.3.1.0
   CoA + 14-methyl-hexa-decanoyl-ACP <=> ACP + fa12coa  (cytosol)
   Genes: peg_1760

68. anteisoheptadecanoyl-1-acylglycerol-3-phosphate O-acyltransferase, EC 2.3.1.51
   1-anteisoheptadecanoyl-sn-glycerol 3-phosphate + fa12coa => CoA + 1,2-dianteisoheptadecanoyl-sn-glycerol 3-phosphate  (cytosol)
   Genes: peg_484

69. anteisoheptadecanoyl-phosphatidate cytidylyltransferase, EC 2.7.7.41
   CTP + 1,2-dianteisoheptadecanoyl-sn-glycerol 3-phosphate <=> PPi + CDP-1,2-dianteisoheptadecanoylglycerol  (cytosol)
   Genes: peg_1812

70. anteisoheptadecanoyl-CDPdiacylglycerol-serine O-phosphatidyltransferase, EC 2.7.8.8
   L-Serine + CDP-1,2-dianteisoheptadecanoylglycerol => Dianteisoheptadecanoylphosphatidylserine + H+ + CMP  (cytosol)
   Genes: peg_240

71. anteisoheptadecanoyl-CDPdiacylglycerol:sn-glycerol-3-phosphate 3-phosphatidyltransferase, EC 2.7.8.5
   Glycerol-3-phosphate + CDP-1,2-dianteisoheptadecanoylglycerol <=> Dianteisoheptadecanoylphosphatidylglycerophosphate + CMP  (cytosol)
   Genes: INITIAL

72. anteisoheptadecanoyl-Phosphatidylglycerophosphate phosphohydrolase, EC 3.1.3.27
   H2O + Dianteisoheptadecanoylphosphatidylglycerophosphate => Phosphate + Dianteisoheptadecanoylphosphatidylglycerol + H+  (cytosol)
   Genes: peg_913

73. anteisoheptadecanoyl-cardiolipin synthase
   2 Dianteisoheptadecanoylphosphatidylglycerol <=> Glycerol + Anteisoheptadecanoylcardiolipin (B. subtilis)  (cytosol)
   Genes: peg_1101

74. isohexadecanoyl-cardiolipin synthase
   2 Diisohexadecanoylphosphatidylglycerol <=> Glycerol + Isohexadecanoylcardiolipin (B. subtilis)  (cytosol)
   Genes: peg_1101

75. anteisopentadecanoyl-cardiolipin synthase
   2 Dianteisopentadecanoylphosphatidylglycerol <=> Anteisopentadecanoylcardiolipin (B. subtilis) + Glycerol  (cytosol)
   Genes: peg_1101

76. isopentadecanoyl-cardiolipin synthase
   2 Diisopentadecanoylphosphatidylglycerol <=> Glycerol + Isopentadecanoylcardiolipin (B. subtilis)  (cytosol)
   Genes: peg_1101

77. stearoyl-cardiolipin synthase
   2 Phosphatidylglycerol dioctadecanoyl <=> Stearoylcardiolipin (B. subtilis) + Glycerol  (cytosol)
   Genes: peg_1101

78. myristoyl-cardiolipin synthase
   2 Phosphatidylglycerol ditetradecanoyl <=> Myristoylcardiolipin (B. subtilis) + Glycerol  (cytosol)
   Genes: peg_1101

79. palmitoyl-cardiolipin synthase
   2 Phosphatidylglycerol dihexadecanoyl <=> Glycerol + Palmitoylcardiolipin (B. subtilis)  (cytosol)
   Genes: peg_1101

80. isotetradecanoyl-cardiolipin synthase
   2 Diisotetradecanoylphosphatidylglycerol <=> Glycerol + Isotetradecanoylcardiolipin (B. subtilis)  (cytosol)
   Genes: peg_1101

81. isoheptadecanoyl-cardiolipin synthase
   2 Diisoheptadecanoylphosphatidylglycerol <=> Glycerol + Isoheptadecanoylcardiolipin (B. subtilis)  (cytosol)
   Genes: peg_1101

82. anteisoheptadecanoyl-Diacylglycerol kinase, EC 2.7.1.107
   1,2-Dianteisoheptadecanoyl-sn-glycerol + ATP <=> ADP + 1,2-dianteisoheptadecanoyl-sn-glycerol 3-phosphate  (cytosol)
   Genes: peg_233

83. anteisoheptadecanoyl-glycerol-3-phosphate O-acyltransferase, EC 2.3.1.15
   Glycerol-3-phosphate + fa12coa => CoA + 1-anteisoheptadecanoyl-sn-glycerol 3-phosphate  (cytosol)
   Genes: peg_1712 or peg_702 or peg_1757

84. 13-methyl-tetra-decanoyl-ACP:[acyl-carrier-protein] transferase, EC 2.3.1.0
   CoA + 13-methyl-tetra-decanoyl-ACP <=> ACP + fa3coa  (cytosol)
   Genes: peg_1760

85. isopentadecanoyl-1-acylglycerol-3-phosphate O-acyltransferase, EC 2.3.1.51
   fa3coa + 1-isopentadecanoyl-sn-glycerol 3-phosphate => CoA + 1,2-diisopentadecanoyl-sn-glycerol 3-phosphate  (cytosol)
   Genes: peg_484

86. isopentadecanoyl-phosphatidate cytidylyltransferase, EC 2.7.7.41
   CTP + 1,2-diisopentadecanoyl-sn-glycerol 3-phosphate <=> PPi + CDP-1,2-diisopentadecanoylglycerol  (cytosol)
   Genes: peg_1812

87. isopentadecanoyl-CDPdiacylglycerol-serine O-phosphatidyltransferase, EC 2.7.8.8
   L-Serine + CDP-1,2-diisopentadecanoylglycerol => H+ + CMP + Diisopentadecanoylphosphatidylserine  (cytosol)
   Genes: peg_240

88. isopentadecanoyl-Diacylglycerol kinase, EC 2.7.1.107
   1,2-Diisopentadecanoyl-sn-glycerol + ATP <=> ADP + 1,2-diisopentadecanoyl-sn-glycerol 3-phosphate  (cytosol)
   Genes: peg_233

89. isopentadecanoyl-glycerol-3-phosphate O-acyltransferase, EC 2.3.1.15
   Glycerol-3-phosphate + fa3coa => CoA + 1-isopentadecanoyl-sn-glycerol 3-phosphate  (cytosol)
   Genes: peg_1712 or peg_702 or peg_1757

90. 15-methyl-hexa-decanoyl-ACP:[acyl-carrier-protein] transferase, EC 2.3.1.0
   CoA + 15-methyl-hexa-decanoyl-ACP <=> fa11coa + ACP  (cytosol)
   Genes: peg_1760

91. isoheptadecanoyl-1-acylglycerol-3-phosphate O-acyltransferase, EC 2.3.1.51
   fa11coa + 1-isoheptadecanoyl-sn-glycerol 3-phosphate => CoA + 1,2-diisoheptadecanoyl-sn-glycerol 3-phosphate  (cytosol)
   Genes: peg_484

92. isoheptadecanoyl-phosphatidate cytidylyltransferase, EC 2.7.7.41
   CTP + 1,2-diisoheptadecanoyl-sn-glycerol 3-phosphate <=> PPi + CDP-1,2-diisoheptadecanoylglycerol  (cytosol)
   Genes: peg_1812

93. isoheptadecanoyl-CDPdiacylglycerol-serine O-phosphatidyltransferase, EC 2.7.8.8
   L-Serine + CDP-1,2-diisoheptadecanoylglycerol => Diisoheptadecanoylphosphatidylserine + H+ + CMP  (cytosol)
   Genes: peg_240

94. isoheptadecanoyl-CDPdiacylglycerol:sn-glycerol-3-phosphate 3-phosphatidyltransferase, EC 2.7.8.5
   Glycerol-3-phosphate + CDP-1,2-diisoheptadecanoylglycerol <=> Diisoheptadecanoylphosphatidylglycerophosphate + CMP  (cytosol)
   Genes: INITIAL

95. isoheptadecanoyl-Phosphatidylglycerophosphate phosphohydrolase, EC 3.1.3.27
   Diisoheptadecanoylphosphatidylglycerophosphate + H2O => Phosphate + Diisoheptadecanoylphosphatidylglycerol + H+  (cytosol)
   Genes: peg_913

96. isoheptadecanoyl-Diacylglycerol kinase, EC 2.7.1.107
   ATP + 1,2-Diisoheptadecanoyl-sn-glycerol <=> 1,2-diisoheptadecanoyl-sn-glycerol 3-phosphate + ADP  (cytosol)
   Genes: peg_233

97. isoheptadecanoyl-glycerol-3-phosphate O-acyltransferase, EC 2.3.1.15
   fa11coa + Glycerol-3-phosphate => CoA + 1-isoheptadecanoyl-sn-glycerol 3-phosphate  (cytosol)
   Genes: peg_1712 or peg_702 or peg_1757

98. 12-methyl-tridecanoyl-ACP:[acyl-carrier-protein] transferase, EC 2.3.1.0
   CoA + 12-methyl-tridecanoyl-ACP <=> ACP + fa1coa  (cytosol)
   Genes: peg_1760

99. isotetradecanoyl-1-acylglycerol-3-phosphate O-acyltransferase, EC 2.3.1.51
   1-isotetradecanoyl-sn-glycerol 3-phosphate + fa1coa => CoA + 1,2-diisotetradecanoyl-sn-glycerol 3-phosphate  (cytosol)
   Genes: peg_484

100. isotetradecanoyl-phosphatidate cytidylyltransferase, EC 2.7.7.41
   CTP + 1,2-diisotetradecanoyl-sn-glycerol 3-phosphate <=> PPi + CDP-1,2-diisotetradecanoylglycerol  (cytosol)
   Genes: peg_1812

101. isotetradecanoyl-CDPdiacylglycerol-serine O-phosphatidyltransferase, EC 2.7.8.8
   CDP-1,2-diisotetradecanoylglycerol + L-Serine => H+ + Diisotetradecanoylphosphatidylserine + CMP  (cytosol)
   Genes: peg_240

102. isotetradecanoyl-Diacylglycerol kinase, EC 2.7.1.107
   1,2-Diisotetradecanoyl-sn-glycerol + ATP <=> ADP + 1,2-diisotetradecanoyl-sn-glycerol 3-phosphate  (cytosol)
   Genes: peg_233

103. isotetradecanoyl-glycerol-3-phosphate O-acyltransferase, EC 2.3.1.15
   Glycerol-3-phosphate + fa1coa => CoA + 1-isotetradecanoyl-sn-glycerol 3-phosphate  (cytosol)
   Genes: peg_1712 or peg_702 or peg_1757

104. 12-methyl-tetra-decanoyl-ACP:[acyl-carrier-protein] transferase, EC 2.3.1.0
   CoA + 12-methyl-tetra-decanoyl-ACP <=> ACP + fa4coa  (cytosol)
   Genes: peg_1760

105. anteisopentadecanoyl-1-acylglycerol-3-phosphate O-acyltransferase, EC 2.3.1.51
   1-anteisopentadecanoyl-sn-glycerol 3-phosphate + fa4coa => CoA + 1,2-dianteisopentadecanoyl-sn-glycerol 3-phosphate  (cytosol)
   Genes: peg_484

106. anteisopentadecanoyl-phosphatidate cytidylyltransferase, EC 2.7.7.41
   CTP + 1,2-dianteisopentadecanoyl-sn-glycerol 3-phosphate <=> PPi + CDP-1,2-dianteisopentadecanoylglycerol  (cytosol)
   Genes: peg_1812

107. anteisopentadecanoyl-CDPdiacylglycerol-serine O-phosphatidyltransferase, EC 2.7.8.8
   CDP-1,2-dianteisopentadecanoylglycerol + L-Serine => Dianteisopentadecanoylphosphatidylserine + H+ + CMP  (cytosol)
   Genes: peg_240

108. anteisopentadecanoyl-Diacylglycerol kinase, EC 2.7.1.107
   ATP + 1,2-Dianteisopentadecanoyl-sn-glycerol <=> ADP + 1,2-dianteisopentadecanoyl-sn-glycerol 3-phosphate  (cytosol)
   Genes: peg_233

109. anteisopentadecanoyl-glycerol-3-phosphate O-acyltransferase, EC 2.3.1.15
   Glycerol-3-phosphate + fa4coa => CoA + 1-anteisopentadecanoyl-sn-glycerol 3-phosphate  (cytosol)
   Genes: peg_1712 or peg_702 or peg_1757

110. 14-methyl-pentadecanoyl-ACP:[acyl-carrier-protein] transferase, EC 2.3.1.0
   CoA + 14-methyl-pentadecanoyl-ACP <=> fa6coa + ACP  (cytosol)
   Genes: peg_1760

111. isohexadecanoyl-glycerol-3-phosphate O-acyltransferase, EC 2.3.1.15
   fa6coa + Glycerol-3-phosphate => CoA + 1-isohexadecanoyl-sn-glycerol 3-phosphate  (cytosol)
   Genes: peg_1712 or peg_702 or peg_1757

112. isohexadecanoyl-1-acylglycerol-3-phosphate O-acyltransferase, EC 2.3.1.51
   fa6coa + 1-isohexadecanoyl-sn-glycerol 3-phosphate => CoA + 1,2-diisohexadecanoyl-sn-glycerol 3-phosphate  (cytosol)
   Genes: peg_484

113. isohexadecanoyl-phosphatidate cytidylyltransferase, EC 2.7.7.41
   CTP + 1,2-diisohexadecanoyl-sn-glycerol 3-phosphate <=> PPi + CDP-1,2-diisohexadecanoylglycerol  (cytosol)
   Genes: peg_1812

114. isohexadecanoyl-CDPdiacylglycerol-serine O-phosphatidyltransferase, EC 2.7.8.8
   L-Serine + CDP-1,2-diisohexadecanoylglycerol => Diisohexadecanoylphosphatidylserine + H+ + CMP  (cytosol)
   Genes: peg_240

115. isohexadecanoyl-Diacylglycerol kinase, EC 2.7.1.107
   1,2-Diisohexadecanoyl-sn-glycerol + ATP <=> 1,2-diisohexadecanoyl-sn-glycerol 3-phosphate + ADP  (cytosol)
   Genes: peg_233

116. tetradecanoyl-ACP:[acyl-carrier-protein] transferase
   CoA + Myristoyl-ACP <=> Myristoyl-CoA + ACP  (cytosol)
   Genes: peg_1760

117. myristoyl-1-acylglycerol-3-phosphate O-acyltransferase, EC 2.3.1.51
   1-tetradecanoyl-sn-glycerol 3-phosphate + Myristoyl-CoA => CoA + 1,2-ditetradecanoyl-sn-glycerol 3-phosphate  (cytosol)
   Genes: peg_484

118. diacylglycerol kinase (n-C14:0), EC 2.7.1.107
   ATP + 1,2-Diacyl-sn-glycerol ditetradecanoyl <=> ADP + 1,2-ditetradecanoyl-sn-glycerol 3-phosphate  (cytosol)
   Genes: peg_233

119. CDP-diacylglycerol synthetase (n-C14:0), EC 2.7.7.41
   CTP + 1,2-ditetradecanoyl-sn-glycerol 3-phosphate <=> PPi + CDP-1,2-ditetradecanoylglycerol  (cytosol)
   Genes: peg_1812

120. Phosphatidylserine syntase (n-C14:0), EC 2.7.8.8
   L-Serine + CDP-1,2-ditetradecanoylglycerol => phosphatidylserine ditetradecanoyl + H+ + CMP  (cytosol)
   Genes: peg_240

121. myristoyl-glycerol-3-phosphate O-acyltransferase, EC 2.3.1.15
   Myristoyl-CoA + Glycerol-3-phosphate => 1-tetradecanoyl-sn-glycerol 3-phosphate + CoA  (cytosol)
   Genes: peg_1712 or peg_702 or peg_1757

122. 1-tetradecanoyl-sn-glycerol 3-phosphate O-acyltransferase (n-C14:0), EC 2.3.1.51
   1-tetradecanoyl-sn-glycerol 3-phosphate + Myristoyl-ACP => ACP + 1,2-ditetradecanoyl-sn-glycerol 3-phosphate  (cytosol)
   Genes: peg_484

123. stearyl-ACP:[acyl-carrier-protein] transferase, EC 2.3.1.3
   CoA + Octodecanoyl-ACP <=> ACP + strcoa  (cytosol)
   Genes: peg_1760

124. stearoyl-1-acylglycerol-3-phosphate O-acyltransferase, EC 2.3.1.51
   strcoa + 1-octadecanoyl-sn-glycerol 3-phosphate => CoA + 1,2-dioctadecanoyl-sn-glycerol 3-phosphate  (cytosol)
   Genes: peg_484

125. 2-methylpropionyl-CoA:[acyl-carrier-protein] transferase, EC 2.3.1.0
   ACP + Isobutyryl-CoA <=> CoA + isobutyryl-ACP  (cytosol)
   Genes: peg_1760

126. 2-methylpropionyl-ACP:malonyl-[acyl-carrier-protein] C-acyltransferase (decarboxylating), EC 2.3.1.0
   H+ + isobutyryl-ACP + Malonyl-acyl-carrierprotein- => ACP + CO2 + 4-methyl-3-oxo-pentanoyl-ACP  (cytosol)
   Genes: peg_1759 and peg_1758

127. 4-methyl-3-oxo-pentanoyl-ACP:NADP+ oxidoreductase, EC 1.1.1.0
   H+ + NADPH + 4-methyl-3-oxo-pentanoyl-ACP <=> NADP + 4-methyl-3-hydroxy-pentanoyl-ACP  (cytosol)
   Genes: peg_2021 or peg_1761

128. 4-methyl-3-hydroxy-pentanoyl-ACP hydro-lyase, EC 4.2.1.0
   4-methyl-3-hydroxy-pentanoyl-ACP <=> H2O + 4-methyl-trans-pent-2-enoyl-ACP  (cytosol)
   Genes: peg_436

129. 4-methyl-trans-pent-2-enoyl-ACP:NAD+ oxidoreductase (A-specific), EC 1.3.1.0
   NADH + H+ + 4-methyl-trans-pent-2-enoyl-ACP => 4-methyl-pentanoyl-ACP + NAD  (cytosol)
   Genes: peg_1376

130. 4-methyl-pentanoyl-ACP:malonyl-[acyl-carrier-protein] C-acyltransferase (decarboxylating), EC 2.3.1.0
   4-methyl-pentanoyl-ACP + H+ + Malonyl-acyl-carrierprotein- => 6-methyl-3-oxo-heptanoyl-ACP + ACP + CO2  (cytosol)
   Genes: peg_1759 and peg_1758

131. 6-methyl-3-oxo-heptanoyl-ACP:NADP+ oxidoreductase, EC 1.1.1.0
   6-methyl-3-oxo-heptanoyl-ACP + H+ + NADPH <=> NADP + 6-methyl-3-hydroxy-heptanoyl-ACP  (cytosol)
   Genes: peg_2021 or peg_1761

132. 6-methyl-3-hydroxy-heptanoyl-ACP hydro-lyase, EC 4.2.1.0
   6-methyl-3-hydroxy-heptanoyl-ACP <=> H2O + 6-methyl-trans-hept-2-enoyl-ACP  (cytosol)
   Genes: peg_436

133. 6-methyl-trans-hept-2-enoyl-ACP:NAD+ oxidoreductase (A-specific), EC 1.3.1.0
   NADH + 6-methyl-trans-hept-2-enoyl-ACP + H+ => NAD + 6-methyl-heptanoyl-ACP  (cytosol)
   Genes: peg_1376

134. 6-methyl-heptanoyl-ACP:malonyl-[acyl-carrier-protein] C-acyltransferase (decarboxylating), EC 2.3.1.0
   H+ + 6-methyl-heptanoyl-ACP + Malonyl-acyl-carrierprotein- => ACP + CO2 + 8-methyl-3-oxo-nonanoyl-ACP  (cytosol)
   Genes: peg_1759 and peg_1758

135. 8-methyl-3-oxo-nonanoyl-ACP:NADP+ oxidoreductase, EC 1.1.1.0
   H+ + NADPH + 8-methyl-3-oxo-nonanoyl-ACP <=> 8-methyl-3-hydroxy-nonanoyl-ACP + NADP  (cytosol)
   Genes: peg_2021 or peg_1761

136. 8-methyl-3-hydroxy-nonanoyl-ACP hydro-lyase, EC 4.2.1.0
   8-methyl-3-hydroxy-nonanoyl-ACP <=> H2O + 8-methyl-trans-non-2-enoyl-ACP  (cytosol)
   Genes: peg_436

137. 8-methyl-trans-non-2-enoyl-ACP:NAD+ oxidoreductase (A-specific), EC 1.3.1.0
   NADH + H+ + 8-methyl-trans-non-2-enoyl-ACP => NAD + 8-methyl-nonanoyl-ACP  (cytosol)
   Genes: peg_1376

138. 8-methyl-nonanoyl-ACP:malonyl-[acyl-carrier-protein] C-acyltransferase (decarboxylating), EC 2.3.1.0
   8-methyl-nonanoyl-ACP + H+ + Malonyl-acyl-carrierprotein- => ACP + CO2 + 10-methyl-3-oxo-undecanoyl-ACP  (cytosol)
   Genes: peg_1759 and peg_1758

139. 10-methyl-3-oxo-undecanoyl-ACP:NADP+ oxidoreductase, EC 1.1.1.0
   H+ + NADPH + 10-methyl-3-oxo-undecanoyl-ACP <=> NADP + 10-methyl-3-hydroxy-undecanoyl-ACP  (cytosol)
   Genes: peg_2021 or peg_1761

140. 10-methyl-3-hydroxy-undecanoyl-ACP hydro-lyase, EC 4.2.1.0
   10-methyl-3-hydroxy-undecanoyl-ACP <=> H2O + 10-methyl-trans-undec-2-enoyl-ACP  (cytosol)
   Genes: peg_436

141. 10-methyl-trans-undec-2-enoyl-ACP:NAD+ oxidoreductase (A-specific), EC 1.3.1.0
   NADH + H+ + 10-methyl-trans-undec-2-enoyl-ACP => 10-methyl-undecanoyl-ACP + NAD  (cytosol)
   Genes: peg_1376

142. 10-methyl-undecanoyl-ACP:malonyl-[acyl-carrier-protein] C-acyltransferase (decarboxylating), EC 2.3.1.0
   10-methyl-undecanoyl-ACP + H+ + Malonyl-acyl-carrierprotein- => ACP + CO2 + 12-methyl-3-oxo-tridecanoyl-ACP  (cytosol)
   Genes: peg_1759 and peg_1758

143. 12-methyl-3-oxo-tridecanoyl-ACP:NADP+ oxidoreductase, EC 1.1.1.0
   H+ + 12-methyl-3-oxo-tridecanoyl-ACP + NADPH <=> NADP + 12-methyl-3-hydroxy-tridecanoyl-ACP  (cytosol)
   Genes: peg_2021 or peg_1761

144. 12-methyl-3-hydroxy-tridecanoyl-ACP hydro-lyase, EC 4.2.1.0
   12-methyl-3-hydroxy-tridecanoyl-ACP <=> 12-methyl-trans-tridec-2-enoyl-ACP + H2O  (cytosol)
   Genes: peg_436

145. 12-methyl-trans-tridec-2-enoyl-ACP:NAD+ oxidoreductase (A-specific), EC 1.3.1.0
   NADH + 12-methyl-trans-tridec-2-enoyl-ACP + H+ => NAD + 12-methyl-tridecanoyl-ACP  (cytosol)
   Genes: peg_1376

146. 12-methyl-tridecanoyl-ACP:malonyl-[acyl-carrier-protein] C-acyltransferase (decarboxylating), EC 2.3.1.0
   H+ + 12-methyl-tridecanoyl-ACP + Malonyl-acyl-carrierprotein- => ACP + CO2 + 14-methyl-3-oxo-pentadecanoyl-ACP  (cytosol)
   Genes: peg_1759 and peg_1758

147. 14-methyl-3-oxo-pentadecanoyl-ACP:NADP+ oxidoreductase, EC 1.1.1.0
   H+ + 14-methyl-3-oxo-pentadecanoyl-ACP + NADPH <=> NADP + 14-methyl-3-hydroxy-pentadecanoyl-ACP  (cytosol)
   Genes: peg_2021 or peg_1761

148. 14-methyl-3-hydroxy-pentadecanoyl-ACP hydro-lyase, EC 4.2.1.0
   14-methyl-3-hydroxy-pentadecanoyl-ACP <=> H2O + 14-methyl-trans-pentadec-2-enoyl-ACP  (cytosol)
   Genes: peg_436

149. 14-methyl-trans-pentadec-2-enoyl-ACP:NAD+ oxidoreductase (A-specific), EC 1.3.1.0
   NADH + 14-methyl-trans-pentadec-2-enoyl-ACP + H+ => NAD + 14-methyl-pentadecanoyl-ACP  (cytosol)
   Genes: peg_1376

150. 5-methyl-3-oxo-hexanoyl-ACP:NADP+ oxidoreductase, EC 1.1.1.0
   H+ + NADPH + 5-methyl-3-oxo-hexanoyl-ACP <=> NADP + 5-methyl-3-hydroxy-hexanoyl-ACP  (cytosol)
   Genes: peg_2021 or peg_1761

151. 5-methyl-3-hydroxy-hexanoyl-ACP hydro-lyase, EC 4.2.1.0
   5-methyl-3-hydroxy-hexanoyl-ACP <=> H2O + 5-methyl-trans-hex-2-enoyl-ACP  (cytosol)
   Genes: peg_436

152. 5-methyl-trans-hex-2-enoyl-ACP:NAD+ oxidoreductase (A-specific), EC 1.3.1.0
   NADH + 5-methyl-trans-hex-2-enoyl-ACP + H+ => NAD + 5-methyl-hexanoyl-ACP  (cytosol)
   Genes: peg_1376

153. 5-methyl-hexanoyl-ACP:malonyl-[acyl-carrier-protein] C-acyltransferase (decarboxylating), EC 2.3.1.0
   5-methyl-hexanoyl-ACP + H+ + Malonyl-acyl-carrierprotein- => 7-methyl-3-oxo-octanoyl-ACP + ACP + CO2  (cytosol)
   Genes: peg_1759 and peg_1758

154. 7-methyl-3-oxo-octanoyl-ACP:NADP+ oxidoreductase, EC 1.1.1.0
   7-methyl-3-oxo-octanoyl-ACP + H+ + NADPH <=> 7-methyl-3-hydroxy-octanoyl-ACP + NADP  (cytosol)
   Genes: peg_2021 or peg_1761

155. 7-methyl-3-hydroxy-octanoyl-ACP hydro-lyase, EC 4.2.1.0
   7-methyl-3-hydroxy-octanoyl-ACP <=> 7-methyl-trans-oct-2-enoyl-ACP + H2O  (cytosol)
   Genes: peg_436

156. 7-methyl-trans-oct-2-enoyl-ACP:NAD+ oxidoreductase (A-specific), EC 1.3.1.0
   NADH + 7-methyl-trans-oct-2-enoyl-ACP + H+ => 7-methyl-octanoyl-ACP + NAD  (cytosol)
   Genes: peg_1376

157. 7-methyl-octanoyl-ACP:malonyl-[acyl-carrier-protein] C-acyltransferase (decarboxylating), EC 2.3.1.0
   7-methyl-octanoyl-ACP + H+ + Malonyl-acyl-carrierprotein- => 9-methyl-3-oxo-decanoyl-ACP + ACP + CO2  (cytosol)
   Genes: peg_1759 and peg_1758

158. 9-methyl-3-oxo-decanoyl-ACP:NADP+ oxidoreductase, EC 1.1.1.0
   9-methyl-3-oxo-decanoyl-ACP + H+ + NADPH <=> 9-methyl-3-hydroxy-decanoyl-ACP + NADP  (cytosol)
   Genes: peg_2021 or peg_1761

159. 9-methyl-3-hydroxy-decanoyl-ACP hydro-lyase, EC 4.2.1.0
   9-methyl-3-hydroxy-decanoyl-ACP <=> 9-methyl-trans-dec-2-enoyl-ACP + H2O  (cytosol)
   Genes: peg_436

160. 9-methyl-trans-dec-2-enoyl-ACP:NAD+ oxidoreductase (A-specific), EC 1.3.1.0
   9-methyl-trans-dec-2-enoyl-ACP + NADH + H+ => 9-methyl-decanoyl-ACP + NAD  (cytosol)
   Genes: peg_1376

161. 9-methyl-decanoyl-ACP:malonyl-[acyl-carrier-protein] C-acyltransferase (decarboxylating), EC 2.3.1.0
   9-methyl-decanoyl-ACP + H+ + Malonyl-acyl-carrierprotein- => 11-methyl-3-oxo-dodecanoyl-ACP + ACP + CO2  (cytosol)
   Genes: peg_1759 and peg_1758

162. 11-methyl-3-oxo-dodecanoyl-ACP:NADP+ oxidoreductase, EC 1.1.1.0
   11-methyl-3-oxo-dodecanoyl-ACP + H+ + NADPH <=> NADP + 11-methyl-3-hydroxy-dodecanoyl-ACP  (cytosol)
   Genes: peg_2021 or peg_1761

163. 11-methyl-3-hydroxy-dodecanoyl-ACP hydro-lyase, EC 4.2.1.0
   11-methyl-3-hydroxy-dodecanoyl-ACP <=> H2O + 11-methyl-trans-dodec-2-enoyl-ACP  (cytosol)
   Genes: peg_436

164. 11-methyl-trans-dodec-2-enoyl-ACP:NAD+ oxidoreductase (A-specific), EC 1.3.1.0
   NADH + H+ + 11-methyl-trans-dodec-2-enoyl-ACP => NAD + 11-methyl-dodecanoyl-ACP  (cytosol)
   Genes: peg_1376

165. 11-methyl-dodecanoyl-ACP:malonyl-[acyl-carrier-protein] C-acyltransferase (decarboxylating), EC 2.3.1.0
   11-methyl-dodecanoyl-ACP + H+ + Malonyl-acyl-carrierprotein- => 13-methyl-3-oxo-tetra-decanoyl-ACP + ACP + CO2  (cytosol)
   Genes: peg_1759 and peg_1758

166. 13-methyl-3-oxo-tetra-decanoyl-ACP:NADP+ oxidoreductase, EC 1.1.1.0
   13-methyl-3-oxo-tetra-decanoyl-ACP + H+ + NADPH <=> NADP + 13-methyl-3-hydroxy-tetra-decanoyl-ACP  (cytosol)
   Genes: peg_2021 or peg_1761